Lactobacillus rhamnosus strain P4 (Tjmoutinho/Lactobacillus): Pantothenate and CoA biosynthesis
Organism: Lacticaseibacillus rhamnosus
10 reactions and 6 genes.
The model file names no subsystems; reactions are grouped by the subsystem or pathway that their identifiers have in BiGG, VMH, KEGG or MetaCyc, so a group may be only a fragment of its pathway.

1. CoA:apo-[acyl-carrier-protein] pantetheinephosphotransferase, EC 2.7.8.-, 2.7.8.7
   CoA + apo-ACP ⇌ Adenosine 3-5-bisphosphate + ACP  (cytosol)
   Genes: 47715_._330_._peg_._3053

2. ATP:pantothenate 4'-phosphotransferase, EC 2.7.1.33
   ATP + PAN ⇌ ADP + H+ + 4-phosphopantothenate  (cytosol)
   Genes: 47715_._330_._peg_._1583 or 47715_._330_._peg_._1583

3. (R)-4'-Phosphopantothenate:L-cysteine ligase, EC 6.3.2.5
   CTP + L-Cysteine + 4-phosphopantothenate → PPi + CMP + 2 H+ + (R)-4'-Phosphopantothenoyl-L-cysteine  (cytosol)
   Genes: 47715_._330_._peg_._2545

4. ATP:pantothenate 4'-phosphotransferase, EC 2.7.1.33
   ATP + N-Pantothenoylcysteine ⇌ ADP + H+ + (R)-4'-Phosphopantothenoyl-L-cysteine  (cytosol)
   Genes: 47715_._330_._peg_._1583

5. N-[(R)-4'-Phosphopantothenoyl]-L-cysteine carboxy-lyase, EC 4.1.1.36
   H+ + (R)-4'-Phosphopantothenoyl-L-cysteine → CO2 + Phosphopantetheine  (cytosol)
   Genes: 47715_._330_._peg_._2545 and 47715_._330_._peg_._2545

6. ATP:pantetheine-4'-phosphate adenylyltransferase, EC 2.7.7.3
   ATP + Phosphopantetheine ⇌ PPi + Dephospho-CoA  (cytosol)
   Genes: 47715_._330_._peg_._1256

7. ATP:dephospho-CoA 3'-phosphotransferase, EC 2.7.1.24
   ATP + Dephospho-CoA → ADP + CoA + H+  (cytosol)
   Genes: 47715_._330_._peg_._2105

8. ATP:pantothenate 4'-phosphotransferase, EC 2.7.1.33, 2.7.1.34
   ATP + Pantetheine ⇌ ADP + H+ + Phosphopantetheine  (cytosol)
   Genes: 47715_._330_._peg_._1583

9. (R)-4'-Phosphopantothenate:L-cysteine ligase, EC 6.3.2.5, 6.3.2.51
   ATP + L-Cysteine + 4-phosphopantothenate → PPi + AMP + 2 H+ + (R)-4'-Phosphopantothenoyl-L-cysteine  (cytosol)
   Genes: 47715_._330_._peg_._2545

10. 5,10-Methylenetetrahydrofolate:3-methyl-2-oxobutanoate hydroxymethyltransferase, EC 2.1.2.11
   H2O + 3-Methyl-2-oxobutanoate + 5-10-Methylenetetrahydrofolate ⇌ Tetrahydrofolate + 2-Dehydropantoate  (cytosol)
   Genes: 47715_._330_._peg_._2334